NT5007 (franciscozorrilla/melanie_screen_GEMs): Reactions with no subsystem
Organism: an organism or community that the file does not name
24 reactions and 5 genes.

- O-Acetyl-L-serine + Thiosulfate → Acetate + S-Sulfo-L-cysteine in the cytosol. CYSS2 (EC 2.5.1.47), no gene assigned.
- 2 Reduced glutathione + S-Sulfo-L-cysteine ⇌ L-Cysteine + Oxidized glutathione + H+ + Sulfite in the cytosol. SCYSSL, no gene assigned.
- 0.000215957 10-Formyltetrahydrofolate + 0.497466 L-Alanine + 0.000215957 S-Adenosyl-L-methionine + 0.286451 L-Arginine + 0.233442 L-Asparagine + 0.233442 L-Aspartate + 52.4155 ATP + 0.00504062 Calcium + 0.00504062 Chloride + 0.000557809 CoA + 9.68419e-05 Co2+ + 0.129292 CTP + 0.000686609 Cu2+ + 0.0886878 L-Cysteine + 0.0253397 DATP + 0.0261638 DCTP + 0.0261638 DGTP + 0.0253397 DTTP + 0.000215957 FAD + 0.00650293 Fe2+ + 0.00756142 Fe3+ + 0.254849 L-Glutamine + 0.254849 L-Glutamate + 0.59329 Glycine + 0.208303 GTP + 47.0666 H2O + 0.0917461 L-Histidine + 0.281354 L-Isoleucine + 0.189029 Potassium + 0.436303 L-Leucine + 0.332324 L-Lysine + 0.148832 L-Methionine + 0.00840103 Magnesium + 0.000215957 5,10-Methylenetetrahydrofolate + 0.000669178 Mn2+ + 9.68419e-05 Menaquinol 8 + 0.00177318 NAD+ + 0.000432883 NADP+ + 0.179414 L-Phenylalanine + 0.214074 L-Proline + 0.000215957 Pyridoxal 5'-phosphate + 0.000215957 Riboflavin + 0.208977 L-Serine + 0.004201 Sulfate + 0.000215957 5,6,7,8-Tetrahydrofolate + 0.000215957 Thiamine diphosphate + 0.245675 L-Threonine + 0.0550478 L-Tryptophan + 0.133541 L-Tyrosine + 0.0968419 Undecaprenyl-diphospho-N-acetylmuramoyl-(N-acetylglucosamine)-L-ala-D-glu-meso-2,6-diaminopimeloyl-D-ala-D-ala + 0.139553 UTP + 0.409798 L-Valine + 0.000330231 Zinc → 52.2462 ADP + 52.2462 H+ + 52.242 Phosphate + 0.749462 Diphosphate in the cytosol. Biomass reaction, no gene assigned.
- (S)-3-Hydroxydodecanoyl-CoA ⇌ H2O + Trans Dodec 2 enoyl CoA in the cytosol. 3 hydroxyacyl CoA dehydratase  3 hydroxydodecanoyl CoA, no gene assigned.
- H+ + NADPH + Flavodoxin (oxidized) - obsolete → NADP+ + Flavodoxin (reduced) - obsolete in the cytosol. Flavodoxin reductase (NADPH) (EC 1.19.1.1, 1.19.1.), no gene assigned.
- Glutaredoxin (oxidized) + 2 Reduced glutathione → Glutaredoxin (reduced) + Oxidized glutathione in the cytosol. Glutaredoxin reductase (EC 1.8.4.2), no gene assigned.
- 2-Hydroxyhepta-2-4-dienedioate ⇌ 2-Oxohept-3-ene-1,7-dioate in the cytosol. 2-hydroxyhepta-2,4-diene-1,7-dioate isomerase, no gene assigned.
- 4-Hydroxy-2-oxopentanoate → Acetaldehyde + Pyruvate in the cytosol. HOPNTAL3 (EC 4.1.3.39), no gene assigned.
- 5-Formamido-1-(5-phospho-D-ribosyl)imidazole-4-carboxamide → H2O + IMP in the cytosol. IMP cyclohydrolase (EC 3.5.4.10), no gene assigned.
- (S)-2-Acetolactate + H+ + NADPH → (R)-2,3-Dihydroxy-3-methylbutanoate + NADP+ in the cytosol. Acetohydroxy acid isomeroreductase (EC 1.1.1.86), no gene assigned.
- 3-Oxohexanoyl-CoA + CoA → Acetyl-CoA + Butanoyl-CoA in the cytosol. 3-ketoacyl-CoA thiolase (EC 2.3.1.9), no gene assigned.
- Acetoacetyl-CoA + Acetyl-CoA + H2O → CoA + H+ + Hydroxymethylglutaryl CoA C27H39N7O20P3S in the cytosol. Hydroxymethylglutaryl CoA synthase (ir) (EC 2.3.3.10), encoded by NZ_WBOA01000001_1_183.
- 2 H+ + 2 NADPH + Hydroxymethylglutaryl CoA C27H39N7O20P3S → CoA + 2 NADP+ + R Mevalonate in the cytosol. Hydroxymethylglutaryl CoA reductase (ir) (EC 1.1.1.34), encoded by NZ_WBOA01000001_1_182.
- 3-Oxooctanoyl-CoA + CoA → Acetyl-CoA + Hexanoyl-CoA (n-C6:0CoA) in the cytosol. 3-ketoacyl-CoA thiolase (EC 2.3.1.9), no gene assigned.
- 3-Oxodecanoyl-CoA + CoA → Acetyl-CoA + Octanoyl-CoA (n-C8:0CoA) in the cytosol. 3-ketoacyl-CoA thiolase (EC 2.3.1.9), no gene assigned.
- 3-Oxotetradecanoyl-CoA + CoA → Acetyl-CoA + Dodecanoyl-CoA (n-C12:0CoA) in the cytosol. 3-ketoacyl-CoA thiolase (EC 2.3.1.9), no gene assigned.
- 3-Oxohexadecanoyl-CoA + CoA → Acetyl-CoA + Tetradecanoyl-CoA (n-C14:0CoA) in the cytosol. 3-ketoacyl-CoA thiolase (EC 2.3.1.9), no gene assigned.
- CTP + 3-Deoxy-D-manno-2-octulosonate → CMP-3-deoxy-D-manno-octulosonate + Diphosphate in the cytosol. KDOCT (EC 2.7.7.38), no gene assigned.
- Nicotinate D-ribonucleotide + Diphosphate ⇌ H+ + Nicotinate + 5-Phospho-alpha-D-ribose 1-diphosphate in the cytosol. Nicotinate phosphoribosyltransferase, encoded by NZ_WBOA01000001_1_30.
- 3-Phospho-D-glycerate ⇌ D-Glycerate 2-phosphate in the cytosol. Phosphoglycerate mutase (EC 5.4.2.12), encoded by NZ_WBOA01000002_1_83.
- 2 S-Adenosyl-L-methionine + Coproporphyrinogen III + 2 NADPH + 2 Ferredoxin (oxidized form 4:2) → 2 CO2 + 2 5'-Deoxyadenosine + 2 H+ + 2 L-Methionine + 2 NADP+ + Protoporphyrinogen IX + 2 Ferredoxin (reduced form 4:2) in the cytosol. Oxygen Independent coproporphyrinogen-III oxidase, no gene assigned.
- 16 ATP + 16 H2O + 4 Ferredoxin (reduced form 4:2) + Nitrogen → 16 ADP + 6 H+ + H2 + 2 Ammonium + 16 Phosphate + 4 Ferredoxin (oxidized form 4:2) in the cytosol. Nitrogenase, encoded by NZ_WBOA01000003_1_54.
- LL-2,6-Diaminoheptanedioate + 2-Oxoglutarate → L-Glutamate + H+ + H2O + 2,3,4,5-Tetrahydrodipicolinate in the cytosol. LL-diaminopimelate aminotransferase (EC 2.6.1.83), no gene assigned.
- L-Glutamate + N-Succinyl-2-L-amino-6-oxoheptanedioate → 2-Oxoglutarate + N-Succinyl-LL-2,6-diaminoheptanedioate in the cytosol. Succinyldiaminopimelate transaminase (EC 2.6.1.17), no gene assigned.